One subsystem of ModelinRefCondition_sqdg180_c (bgoli/cbmpy-dev), a genome-scale metabolic model of an organism or community that the file does not name: 3 reactions.
The model file names no subsystems; reactions are grouped by the subsystem or pathway that their identifiers have in BiGG, VMH, KEGG or MetaCyc, so a group may be only a fragment of its pathway.

1. methylglyoxal synthase, EC 4.2.3.3
   Dihydroxyacetone phosphate => Phosphate + Methylglyoxal  (cytosol)

2. lactoylglutathione lyase, EC 4.4.1.5
   Reduced glutathione + Methylglyoxal <=> (R)-S-Lactoylglutathione  (cytosol)

3. hydroxyacylglutathione hydrolase, EC 3.1.2.6
   H2O + (R)-S-Lactoylglutathione => H+ + Reduced glutathione + D-Lactate  (cytosol)

Subsystem: Methylglyoxal Metabolism